One subsystem of PlantCoreMetabolism v2.0.0 (cropsinsilico/tissue-specific-FBA-models), a genome-scale metabolic model of an organism or community that the file does not name: 4 reactions.

reaction | equation | compartment | EC | gene rule | PMID
MANNPISOM-RXN:Mannose-6-phosphate isomerase | FRUCTOSE-6P <=> MANNOSE-6P | cytoplasm | 5.3.1.8 | - | -
2.7.7.13-RXN:Mannose-1-phosphate guanylyltransferase | MANNOSE-1P + 0.35 aGTP + 0.65 GTP + H+ => GDP-MANNOSE + 0.35 aPPI + 0.65 PPi | cytoplasm | 2.7.7.13 | - | -
GLUC1PURIDYLTRANS-RXN:UTP--glucose-1-phosphate uridylyltransferase | 0.5 UTP + GLC-1-P + 0.5 aUTP <=> 0.35 aPPI + 0.65 PPi + 0.15 H+ + UDP_GLUCOSE | cytoplasm | 2.7.7.9 | - | -
UGD-RXN:NIL | H2O + UDP_GLUCOSE + 2 NAD => UDP-GLUCURONATE + 2 H+ + 2 NADH | cytoplasm | 1.1.1.22 | - | -

Subsystem: colanicacidbuildingblocksbiosynthesis